One subsystem of Path2Models BMID000000140237, a genome-scale metabolic model of Campylobacter jejuni subsp. jejuni serotype HS:41 (strain ICDCCJ07001): 5 reactions and 7 genes.
The model assigns no subsystems; reactions are grouped by the KEGG pathway of their KEGG reaction, so a group may be only a fragment of its pathway. Arrows are two-way because the pipeline did not curate directions.

1. R03898, EC 4.2.1.35
   H2O + citraconate(2-) ⇌ D-erythro-3-methylmalate(2-)  (intracellular)
   Genes: ICDCCJ_1621 or ICDCCJ_1622
   KEGG R03898

2. (2R,3S)-3-methylmalate:NAD+ oxidoreductase, EC 1.1.1.85, 1.1.1.n5
   NADH(2-) + CO(2) + 2-oxobutanoate ⇌ D-erythro-3-methylmalate(2-) + NAD(+)  (intracellular)
   Genes: ICDCCJ_1623
   KEGG R00994

3. (R)-2-Methylmalate hydro-lyase, EC 4.2.1.35
   H2O + citraconate(2-) ⇌ D-citramalate(2-)  (intracellular)
   Genes: ICDCCJ_1621 or ICDCCJ_1622
   KEGG R03896

4. pyruvate:pyruvate acetaldehydetransferase (decarboxylating), EC 2.2.1.6, 4.1.3.18
   H(+) + 2 pyruvate ⇌ CO(2) + 2-acetyllactate  (intracellular)
   Genes: ICDCCJ_522 or ICDCCJ_523
   KEGG R00006, R00226

5. Itaconate:CoA ligase (ADP-forming), EC 6.2.1.5
   CoA + itaconate(2-) + ATP ⇌ itaconyl-CoA(5-) + ADP + phosphate  (intracellular)
   Genes: ICDCCJ_480 or ICDCCJ_481
   KEGG R02404

Genes: ICDCCJ_1621, ICDCCJ_1622, ICDCCJ_1623, ICDCCJ_522, ICDCCJ_523, ICDCCJ_480, ICDCCJ_481

Subsystem: C5-Branched dibasic acid metabolism